One subsystem of iJO1366 (benit005/ADI_pathway), a genome-scale metabolic model of Escherichia coli str. K-12 substr. MG1655: 16 reactions and 15 genes.
The model file names no subsystems; reactions are grouped by the subsystem or pathway that their identifiers have in BiGG, VMH, KEGG or MetaCyc, so a group may be only a fragment of its pathway.

reaction | equation | compartment | EC | gene rule | PMID
Dihydroxy-acid dehydratase (2,3-dihydroxy-3-methylbutanoate) | (R)-2,3-Dihydroxy-3-methylbutanoate → 3-Methyl-2-oxobutanoate + H2O | cytosol | 4.2.1.9 | ilvD [b3771] | -
2-isopropylmalate synthase | 3-Methyl-2-oxobutanoate + Acetyl-CoA + H2O → 3-Carboxy-3-hydroxy-4-methylpentanoate + CoA + H+ | cytosol | 2.3.3.13 | leuA [b0074] | -
2-isopropylmalate hydratase | 2-Isopropylmaleate + H2O ⇌ 3-Carboxy-3-hydroxy-4-methylpentanoate | cytosol | 4.2.1.33 | leuD [b0071] and leuC [b0072] | -
Valine transaminase | 2-Oxoglutarate + L-Valine ⇌ 3-Methyl-2-oxobutanoate + L-Glutamate | cytosol | 2.6.1.42, 2.6.1.6 | ilvE [b3770] | -
Valine-pyruvate aminotransferase | 3-Methyl-2-oxobutanoate + L-Alanine ⇌ Pyruvate + L-Valine | cytosol | 2.6.1.66 | avtA [b3572] | -
2-aceto-2-hydroxybutanoate synthase | 2-Oxobutanoate + H+ + Pyruvate → (S)-2-Aceto-2-hydroxybutanoate + CO2 | cytosol | 2.2.1.6 | (ilvN [b3670] and ilvB [b3671]) or (ilvI [b0077] and ilvH [b0078]) | -
Ketol-acid reductoisomerase (2-Acetolactate) | (S)-2-Aceto-2-hydroxybutanoate + H+ + NADPH ⇌ (R)-2,3-Dihydroxy-3-methylpentanoate + NADP+ | cytosol | 1.1.1.86 | ilvC [b3774] | -
Dihydroxy-acid dehydratase (2,3-dihydroxy-3-methylpentanoate) | (R)-2,3-Dihydroxy-3-methylpentanoate → (S)-3-Methyl-2-oxopentanoate + H2O | cytosol | 4.2.1.9 | ilvD [b3771] | -
Isoleucine transaminase | 2-Oxoglutarate + L-Isoleucine ⇌ (S)-3-Methyl-2-oxopentanoate + L-Glutamate | cytosol | 2.6.1.42 | ilvE [b3770] | -
Leucine transaminase (irreversible) | 4-Methyl-2-oxopentanoate + L-Glutamate → 2-Oxoglutarate + L-Leucine | cytosol | 2.6.1.42, 2.6.1.6, 2.6.1.67 | ilvE [b3770] or tyrB [b4054] | -
Acetolactate synthase | H+ + 2 Pyruvate → (S)-2-Acetolactate + CO2 | cytosol | 2.2.1.6 | (ilvN [b3670] and ilvB [b3671]) or (ilvI [b0077] and ilvH [b0078]) | -
Ketol-acid reductoisomerase (2,3-dihydroxy-3-methylbutanoate) | (R)-2,3-Dihydroxy-3-methylbutanoate + NADP+ ⇌ (S)-2-Acetolactate + H+ + NADPH | cytosol | 1.1.1.86, 1.1.1.383 | ilvC [b3774] | -
3-isopropylmalate dehydrogenase | 3-Carboxy-2-hydroxy-4-methylpentanoate + NAD+ → 3-Carboxy-4-methyl-2-oxopentanoate + H+ + NADH | cytosol | 1.1.1.85 | leuB [b0073] | -
2-Oxo-4-methyl-3-carboxypentanoate decarboxylation | 3-Carboxy-4-methyl-2-oxopentanoate + H+ → 4-Methyl-2-oxopentanoate + CO2 | cytosol | 1.1.1.85 | none (spontaneous) | -
3-isopropylmalate dehydratase | 3-Carboxy-2-hydroxy-4-methylpentanoate ⇌ 2-Isopropylmaleate + H2O | cytosol | 4.2.1.33 | leuD [b0071] and leuC [b0072] | -
L-threonine deaminase | L-Threonine → 2-Oxobutanoate + Ammonium | cytosol | 4.3.1.19 | tdcB [b3117] or ilvA [b3772] | -

Subsystem: Valine, leucine, and isoleucine metabolism